Cardiolipin Biosynthesis CL(a-13:0/i-14:0/17:0/i-17:0) (PW522851)

Organism: Mus musculus
Category: Metabolic
Propagated by homology from PW396997

Description:
Cardiolipin (CL) is an important component of the inner mitochondrial membrane where it constitutes about 20% of the total lipid composition. It is essential for the optimal function of numerous enzymes that are involved in mitochondrial energy metabolism (Wikipedia). Cardiolipin biosynthesis occurs mainly in the mitochondria, but there also exists an alternative synthesis route for CDP-diacylglycerol that takes place in the endoplasmic reticulum. This second route may supplement this pathway. All membrane-localized enzymes are coloured dark green in the image. First, dihydroxyacetone phosphate (or glycerone phosphate) from glycolysis is used by the cytosolic enzyme glycerol-3-phosphate dehydrogenase [NAD(+)] to synthesize sn-glycerol 3-phosphate. Second, the mitochondrial outer membrane enzyme glycerol-3-phosphate acyltransferase esterifies an acyl-group to the sn-1 position of sn-glycerol 3-phosphate to form 1-acyl-sn-glycerol 3-phosphate (lysophosphatidic acid or LPA). Third, the enzyme 1-acyl-sn-glycerol-3-phosphate acyltransferase converts LPA into phosphatidic acid (PA or 1,2-diacyl-sn-glycerol 3-phosphate) by esterifying an acyl-group to the sn-2 position of the glycerol backbone. PA is then transferred to the inner mitochondrial membrane to continue cardiolipin synthesis. Fourth, magnesium-dependent phosphatidate cytidylyltransferase catalyzes the conversion of PA into CDP-diacylglycerol. Fifth, CDP-diacylglycerol--glycerol-3-phosphate 3-phosphatidyltransferase synthesizes phosphatidylglycerophosphate (PGP). Sixth, phosphatidylglycerophosphatase and protein-tyrosine phosphatase dephosphorylates PGP to form phosphatidylglycerol (PG). Last, cardiolipin synthase catalyzes the synthesis of cardiolipin by transferring a phosphatidyl group from a second CDP-diacylglycerol to PG. It requires a divalent metal cation cofactor.

Reactions among these elements:
1. Dihydroxyacetone phosphate + NADH => Glycerol 3-phosphate + NAD; catalysed by Glycerol-3-phosphate dehydrogenase [NAD(+)], cytoplasmic (Gpd1)
2. Anteisotridecanoyl-CoA + Glycerol 3-phosphate => Coenzyme A + LysoPA(a-13:0/0:0); catalysed by Glycerol-3-phosphate acyltransferase
3. LysoPA(a-13:0/0:0) + Isotetradecanoyl-CoA => PA(a-13:0/i-14:0) + Coenzyme A; catalysed by 1-Acyl-sn-glycerol-3-phosphate acyltransferase epsilon
4. Cytidine triphosphate + PA(a-13:0/i-14:0) => Pyrophosphate + CDP-DG(a-13:0/i-14:0); catalysed by Phosphatidate cytidylyltransferase 2
5. CDP-DG(a-13:0/i-14:0) + Glycerol 3-phosphate => PGP(a-13:0/i-14:0) + Cytidine monophosphate; catalysed by CDP-diacylglycerol--glycerol-3-phosphate 3-phosphatidyltransferase, mitochondrial

Proteins:
Glycerol-3-phosphate dehydrogenase [NAD(+)], cytoplasmic (Gpd1, P13707); Glycerol-3-phosphate dehydrogenase [NAD(+)], cytoplasmic (Gpd1, Q5DTS5); 1-Acyl-sn-glycerol-3-phosphate acyltransferase epsilon (Agpat5, Q9D1E8); 1-acyl-sn-glycerol-3-phosphate acyltransferase epsilon (Agpat5, Q8CGN6); Phosphatidate cytidylyltransferase 2 (Cds2, Q99L43); Phosphatidate cytidylyltransferase 2 (Cds2, Q6NSU1); CDP-diacylglycerol--glycerol-3-phosphate 3-phosphatidyltransferase, mitochondrial (Pgs1, Q8BHF7); CDP-diacylglycerol--glycerol-3-phosphate 3-phosphatidyltransferase, mitochondrial (Pgs1, Q8R4R7); Phosphatidylglycerophosphatase and protein-tyrosine phosphatase 1 (Ptpmt1, Q66GT5); Phosphatidylglycerophosphatase and protein-tyrosine phosphatase 1 (Ptpmt1, Q9D622); Glycerol-3-phosphate acyltransferase; Cardiolipin synthase

Genes in the diagram:
Gpam, Crls1

Metabolites:
Anteisotridecanoyl-CoA; CDP-DG(a-13:0/i-14:0); Coenzyme A; Cytidine monophosphate; Cytidine triphosphate; Dihydroxyacetone phosphate; Glycerol 3-phosphate; Hydrogen Ion; Isotetradecanoyl-CoA; LysoPA(a-13:0/0:0); NAD; NADH; PA(a-13:0/i-14:0); PG(16:0/16:0); PGP(a-13:0/i-14:0); Phosphate; Pyrophosphate; Water